Synthesis and degradation of ketone bodies in Mycobacterium kyorinense
Subsystem of 487514.18 (emmamglass/ProbioticsAndWomensHealth), a genome-scale metabolic model of Mycobacterium kyorinense. It holds 4 reactions and 7 genes.
The model file names no subsystems; reactions are grouped by the subsystem or pathway that their identifiers have in BiGG, VMH, KEGG or MetaCyc, so a group may be only a fragment of its pathway.
Gene identifiers with a prefix, such as cep:Cri9333_2345, appear to be sequence matches in KEGG and can belong to other species.

1. Acetoacetate Carboxy-Lyase (Acetone-Forming) (rxn00995_c), EC 4.1.1.4
   Acetoacetate + H+ => Acetone + CO2  (cytosol)
   Genes: cep:Cri9333_2345 or mxe:MYXE_48460

2. Hydroxymethylglutaryl Coa Synthase, Mitochondrial (rxn30395_c), EC 2.3.3.10, 4.1.3.5
   H2O + Acetyl-CoA + Acetoacetyl-CoA => HMG-CoA + CoA + H+  (cytosol)
   Genes: halj:G9465_21945 or eke:EK0264_10335 or amyy:YIM_21935

3. Hydroxymethylglutaryl Coenzyme A Lyase (rxn27937_c), EC 4.1.3.4
   HMG-CoA => Acetyl-CoA + Acetoacetate  (cytosol)
   Genes: mxe:MYXE_35510

4. Succinyl-Coa:Acetoacetate Coa-Transferase (rxn00290_c), EC 2.8.3.5
   Acetoacetate + Succinyl-CoA <=> Succinate + Acetoacetyl-CoA  (cytosol)
   Genes: mit:OCO_46970

Genes: cep:Cri9333_2345, mxe:MYXE_48460, halj:G9465_21945, eke:EK0264_10335, amyy:YIM_21935, mxe:MYXE_35510, mit:OCO_46970